Cardiolipin Biosynthesis CL(8:0/14:0/16:0/a-17:0) (SMP0308919)

Organism: Mus musculus
Category: Metabolite Pathway / Metabolic

Description
Cardiolipin (CL) is an important component of the inner mitochondrial membrane where it constitutes about 20% of the total lipid composition. It is essential for the optimal function of numerous enzymes that are involved in mitochondrial energy metabolism (Wikipedia). Cardiolipin biosynthesis occurs mainly in the mitochondria, but there also exists an alternative synthesis route for CDP-diacylglycerol that takes place in the endoplasmic reticulum. This second route may supplement this pathway. All membrane-localized enzymes are coloured dark green in the image. First, dihydroxyacetone phosphate (or glycerone phosphate) from glycolysis is used by the cytosolic enzyme glycerol-3-phosphate dehydrogenase [NAD(+)] to synthesize sn-glycerol 3-phosphate. Second, the mitochondrial outer membrane enzyme glycerol-3-phosphate acyltransferase esterifies an acyl-group to the sn-1 position of sn-glycerol 3-phosphate to form 1-acyl-sn-glycerol 3-phosphate (lysophosphatidic acid or LPA). Third, the enzyme 1-acyl-sn-glycerol-3-phosphate acyltransferase converts LPA into phosphatidic acid (PA or 1,2-diacyl-sn-glycerol 3-phosphate) by esterifying an acyl-group to the sn-2 position of the glycerol backbone. PA is then transferred to the inner mitochondrial membrane to continue cardiolipin synthesis. Fourth, magnesium-dependent phosphatidate cytidylyltransferase catalyzes the conversion of PA into CDP-diacylglycerol. Fifth, CDP-diacylglycerol--glycerol-3-phosphate 3-phosphatidyltransferase synthesizes phosphatidylglycerophosphate (PGP). Sixth, phosphatidylglycerophosphatase and protein-tyrosine phosphatase dephosphorylates PGP to form phosphatidylglycerol (PG). Last, cardiolipin synthase catalyzes the synthesis of cardiolipin by transferring a phosphatidyl group from a second CDP-diacylglycerol to PG. It requires a divalent metal cation cofactor.

References
PMID 3027100, PMID 3755721, PMID 3015943, PMID 1721057, PMID 16682971, PMID 16141072